E_coli_CFT073 (behzadk/ParaGEM): Reactions with no subsystem
Organism: an organism or community that the file does not name
15 reactions and 17 genes.

- NAD+ + 1-Propanol <=> H+ + NADH + Propanal in the cytosol. Alcohol dehydrogenase (propanol) (EC 1.1.1.202), encoded by AAN79235_1.
- Acetaldehyde + H2O + Ferredoxin (oxidized form 4:2) => Acetate + 3 H+ + Ferredoxin (reduced form 4:2) in the cytosol. Acetaldehyde:ferredoxin oxidoreductase, encoded by AAN80527_1.
- H+ + NADPH + Flavodoxin (oxidized) - obsolete => NADP+ + Flavodoxin (reduced) - obsolete in the cytosol. Flavodoxin reductase (NADPH) (EC 1.19.1.1, 1.19.1.), encoded by (AAN79244_1 and AAN83304_1) or (AAN81923_1 and AAN83304_1) or (AAN81927_1 and AAN82779_1) or (AAN82779_1 and AAN83727_1).
- Glutaredoxin (oxidized) + 2 Reduced glutathione => Glutaredoxin (reduced) + Oxidized glutathione in the cytosol. Glutaredoxin reductase (EC 1.8.4.2), encoded by AAN79455_1 or AAN79804_1 or AAN80508_1 or AAN82869_1.
- 2 Reduced glutathione + S-Sulfo-L-cysteine <=> L-Cysteine + Oxidized glutathione + H+ + Sulfite in the cytosol. SCYSSL, no gene assigned.
- 0.00022315 10-Formyltetrahydrofolate [cytosol] + 0.514035 L-Alanine [cytosol] + 0.00022315 S-Adenosyl-L-methionine [cytosol] + 0.295991 L-Arginine [cytosol] + 0.241217 L-Asparagine [cytosol] + 0.241217 L-Aspartate [cytosol] + 54.1613 ATP [cytosol] + 0.00520851 Calcium [cytosol] + 0.00520851 Chloride [cytosol] + 0.000576388 CoA [cytosol] + 0.000100067 Co2+ [cytosol] + 0.133598 CTP [cytosol] + 0.000709478 Cu2+ [cytosol] + 0.0916417 L-Cysteine [cytosol] + 0.0261836 DATP [cytosol] + 0.0270352 DCTP [cytosol] + 0.0270352 DGTP [cytosol] + 0.0261836 DTTP [cytosol] + 0.00022315 FAD [cytosol] + 0.00671952 Fe2+ [cytosol] + 0.00781326 Fe3+ [cytosol] + 0.263337 L-Glutamine [cytosol] + 0.263337 L-Glutamate [cytosol] + 0.613051 Glycine [cytosol] + 0.215241 GTP [cytosol] + 48.6343 H2O [cytosol] + 0.0948018 L-Histidine [cytosol] + 0.290725 L-Isoleucine [cytosol] + 0.195325 Potassium [cytosol] + 0.0194691 KDO(2)-lipid IV(A) [periplasm] + 0.450835 L-Leucine [cytosol] + 0.343392 L-Lysine [cytosol] + 0.15379 L-Methionine [cytosol] + 0.00868085 Magnesium [cytosol] + 0.00022315 5,10-Methylenetetrahydrofolate [cytosol] + 0.000691466 Mn2+ [cytosol] + 0.000100067 Menaquinol 8 [cytosol] + 0.0139034 Two disacharide linked murein units, pentapeptide crosslinked tetrapeptide (A2pm->D-ala) (middle of chain) [periplasm] + 0.00183223 NAD+ [cytosol] + 0.000447301 NADP+ [cytosol] + 0.01788 Phosphatidylethanolamine (dihexadecanoyl, n-C16:0) [cytosol] + 0.045977 Phosphatidylethanolamine (dihexadecanoyl, n-C16:0) [periplasm] + 0.0541905 Phosphatidylethanolamine (dihexadec-9enoyl, n-C16:1) [cytosol] + 0.0210742 Phosphatidylethanolamine (dihexadec-9enoyl, n-C16:1) [periplasm] + 0.18539 L-Phenylalanine [cytosol] + 0.00022315 Protoheme [cytosol] + 0.221204 L-Proline [cytosol] + 0.00022315 Pyridoxal 5'-phosphate [cytosol] + 0.00022315 Riboflavin [cytosol] + 0.215937 L-Serine [cytosol] + 0.00022315 Siroheme [cytosol] + 0.00434092 Sulfate [cytosol] + 0.00022315 5,6,7,8-Tetrahydrofolate [cytosol] + 0.00022315 Thiamine diphosphate [cytosol] + 0.253858 L-Threonine [cytosol] + 0.0568813 L-Tryptophan [cytosol] + 0.137989 L-Tyrosine [cytosol] + 0.144201 UTP [cytosol] + 0.423447 L-Valine [cytosol] + 0.00034123 Zinc [cytosol] => 53.9864 ADP [cytosol] + 53.9864 H+ [cytosol] + 53.982 Phosphate [cytosol] + 0.774424 Diphosphate [cytosol]. Biomass reaction, no gene assigned.
- (S)-2-Acetolactate + H+ + NADPH => (R)-2,3-Dihydroxy-3-methylbutanoate + NADP+ in the cytosol. Acetohydroxy acid isomeroreductase (EC 1.1.1.86), encoded by AAN83128_1.
- 3-Oxohexanoyl-CoA + CoA => Acetyl-CoA + Butanoyl-CoA in the cytosol. 3-ketoacyl-CoA thiolase (EC 2.3.1.9), encoded by AAN81337_1 or AAN83225_1.
- 3-Oxooctanoyl-CoA + CoA => Acetyl-CoA + Hexanoyl-CoA (n-C6:0CoA) in the cytosol. 3-ketoacyl-CoA thiolase (EC 2.3.1.9), encoded by AAN81337_1 or AAN83225_1.
- 3-Oxodecanoyl-CoA + CoA => Acetyl-CoA + Octanoyl-CoA (n-C8:0CoA) in the cytosol. 3-ketoacyl-CoA thiolase (EC 2.3.1.9), encoded by AAN81337_1 or AAN83225_1.
- 3-Oxododecanoyl-CoA + CoA => Acetyl-CoA + Decanoyl-CoA (n-C10:0CoA) in the cytosol. 3-ketoacyl-CoA thiolase (EC 2.3.1.9), encoded by AAN81337_1 or AAN83225_1.
- 3-Oxotetradecanoyl-CoA + CoA => Acetyl-CoA + Dodecanoyl-CoA (n-C12:0CoA) in the cytosol. 3-ketoacyl-CoA thiolase (EC 2.3.1.9), encoded by AAN81337_1 or AAN83225_1.
- 3-Oxohexadecanoyl-CoA + CoA => Acetyl-CoA + Tetradecanoyl-CoA (n-C14:0CoA) in the cytosol. 3-ketoacyl-CoA thiolase (EC 2.3.1.9), encoded by AAN81337_1 or AAN83225_1.
- H2O + Phosphonate => H2 + Phosphate in the periplasm. Phosphonate hydrogenase (periplasm), encoded by AAN78968_1.
- D-Fructose => D-Glucose in the cytosol. Xylose isomerase (EC 5.3.1.5), encoded by AAN82821_1.

Genes: AAN79235_1, AAN80527_1, AAN79244_1, AAN83304_1, AAN81923_1, AAN81927_1, AAN82779_1, AAN83727_1, AAN79455_1, AAN79804_1, AAN80508_1, AAN82869_1, AAN83128_1, AAN81337_1, AAN83225_1, AAN78968_1, AAN82821_1